# DNA replication - Gemella sp. ND 6198
KEGG pathway geq03030
Organism: Gemella sp. ND 6198 (Prokaryotes > Bacteria > Bacilli > Gemella)
The steps and any description are KEGG's general ones. This genome's genes are matched to them by orthology.
Only part of this genome's gene assignments is listed here.
Class: Genetic Information Processing > Replication and repair

Genes:
  ligA (CG018_06800): DNA ligase (NAD+) [K01972; EC 6.5.1.2]
  dnaB (CG018_01370): replicative DNA helicase [K02314; EC 5.6.2.3]
  dnaG (CG018_05900): DNA primase [K02316; EC 2.7.7.101]
  CG018_01825: DNA polymerase I [K02335; EC 2.7.7.7]
  dnaN (CG018_02490): DNA polymerase III subunit beta [K02338; EC 2.7.7.7]
  CG018_05380: ribonuclease HII [K03470; EC 3.1.26.4]
  polC (CG018_01595): DNA polymerase III subunit alpha, Gram-positive type [K03763; EC 2.7.7.7]
